Cardiolipin Biosynthesis CL(18:0/18:1(9Z)/14:0/18:2(9Z,12Z)) (SMP0212475)

Organism: Homo sapiens
Category: Metabolite Pathway / Metabolic

Summary
Cardiolipin (CL) is an important component of the inner mitochondrial membrane where it constitutes about 20% of the total lipid composition. It is essential for the optimal function of numerous enzymes that are involved in mitochondrial energy metabolism (Wikipedia). Cardiolipin biosynthesis occurs mainly in the mitochondria, but there also exists an alternative synthesis route for CDP-diacylglycerol that takes place in the endoplasmic reticulum. This second route may supplement this pathway. All membrane-localized enzymes are coloured dark green in the image. First, dihydroxyacetone phosphate (or glycerone phosphate) from glycolysis is used by the cytosolic enzyme glycerol-3-phosphate dehydrogenase [NAD(+)] to synthesize sn-glycerol 3-phosphate. Second, the mitochondrial outer membrane enzyme glycerol-3-phosphate acyltransferase esterifies an acyl-group to the sn-1 position of sn-glycerol 3-phosphate to form 1-acyl-sn-glycerol 3-phosphate (lysophosphatidic acid or LPA). Third, the enzyme 1-acyl-sn-glycerol-3-phosphate acyltransferase converts LPA into phosphatidic acid (PA or 1,2-diacyl-sn-glycerol 3-phosphate) by esterifying an acyl-group to the sn-2 position of the glycerol backbone. PA is then transferred to the inner mitochondrial membrane to continue cardiolipin synthesis. Fourth, magnesium-dependent phosphatidate cytidylyltransferase catalyzes the conversion of PA into CDP-diacylglycerol. Fifth, CDP-diacylglycerol--glycerol-3-phosphate 3-phosphatidyltransferase synthesizes phosphatidylglycerophosphate (PGP). Sixth, phosphatidylglycerophosphatase and protein-tyrosine phosphatase dephosphorylates PGP to form phosphatidylglycerol (PG). Last, cardiolipin synthase catalyzes the synthesis of cardiolipin by transferring a phosphatidyl group from a second CDP-diacylglycerol to PG. It requires a divalent metal cation cofactor.

Proteins
Glycerol-3-phosphate dehydrogenase [NAD(+)], cytoplasmic (GPD1, P21695); 1-Acyl-sn-glycerol-3-phosphate acyltransferase epsilon (AGPAT5, Q9NUQ2); Phosphatidate cytidylyltransferase 2 (CDS2, O95674); CDP-diacylglycerol--glycerol-3-phosphate 3-phosphatidyltransferase, mitochondrial (PGS1, Q32NB8); Phosphatidylglycerophosphatase and protein-tyrosine phosphatase 1 (PTPMT1, Q8WUK0); Cardiolipin synthase (CRLS1, Q9UJA2); Glycerol-3-phosphate acyltransferase

Genes in the diagram
GPAM

Metabolites
CDP-DG(14:0/18:2(9Z,12Z)); CDP-DG(18:0/18:1(9Z)); Coenzyme A; Cytidine monophosphate; Cytidine triphosphate; Dihydroxyacetone phosphate; Glycerol 3-phosphate; Heptadecanoyl-CoA; Hydrogen Ion; LysoPA(18:0/0:0); NAD; NADH; Oleoyl-CoA; PA(18:0/18:1(9Z)); PG(16:0/16:0); PGP(18:0/18:1(9Z)); Phosphate; Pyrophosphate; Water

Reactions among these elements
1. Dihydroxyacetone phosphate + NADH => Glycerol 3-phosphate + NAD; catalysed by Glycerol-3-phosphate dehydrogenase [NAD(+)], cytoplasmic (GPD1)
2. LysoPA(18:0/0:0) + Oleoyl-CoA => PA(18:0/18:1(9Z)) + Coenzyme A; catalysed by 1-Acyl-sn-glycerol-3-phosphate acyltransferase epsilon (AGPAT5)
3. Cytidine triphosphate + PA(18:0/18:1(9Z)) => Pyrophosphate + CDP-DG(18:0/18:1(9Z)); catalysed by Phosphatidate cytidylyltransferase 2 (CDS2)
4. CDP-DG(18:0/18:1(9Z)) + Glycerol 3-phosphate => PGP(18:0/18:1(9Z)) + Cytidine monophosphate; catalysed by CDP-diacylglycerol--glycerol-3-phosphate 3-phosphatidyltransferase, mitochondrial (PGS1)

References
PMID 16678169, PMID 21173190, PMID 22409430, PMID 16460752, PMID 24549054, PMID 7772607, PMID 14702039, PMID 17974005